One subsystem of 1717.498 (emmamglass/PATHGENN), a genome-scale metabolic model of Corynebacterium diphtheriae: 12 reactions and 13 genes.
The model file names no subsystems; reactions are grouped by the subsystem or pathway that their identifiers have in BiGG, VMH, KEGG or MetaCyc, so a group may be only a fragment of its pathway.
Gene identifiers with a prefix, such as cdv:CDVA01_0811, appear to be sequence matches in KEGG and can belong to other species.

- L-Malate <-> Fumarate + H2O in the cytosol. Fumarate Hydratase (EC 4.2.1.2), encoded by cdv:CDVA01_0811.
- Succinate + Q <-> QH2 + Fumarate in the cytosol. Complex_II (EC 1.3.5.1), encoded by caba:SBC2_75270 or cdi:DIP0370 or cdi:DIP0372 or cdi:DIP0371.
- ATP + Pyruvate + H2CO3 -> ADP + Phosphate + Oxaloacetate + H+ in the cytosol. Pyruvic Carboxylase (EC 6.4.1.1), encoded by mkn:MKAN_23730 or cda:CDHC04_0553.
- H2O + Acetyl-CoA + Oxaloacetate -> Citrate + CoA + H+ in the cytosol. Citrate Synthase (EC 2.3.3.1, 2.3.3.16, 2.3.3.3), encoded by cdi:DIP0785.
- Citrate <-> H2O + cis-Aconitate in the cytosol. Aconitate Hydratase (EC 4.2.1.3, 4.2.1.4), encoded by cds:CDC7B_1278.
- cis-Aconitate + H2O <-> Isocitrate in the cytosol. Aconitate Hydratase, Cytoplasmic, Putative / Citrate Hydro-Lyase/Aconitase, Putative (EC 4.2.1.3), encoded by cds:CDC7B_1278.
- Isocitrate + NADP <-> NADPH + H+ + Oxalosuccinate in the cytosol. Isocitrate:Nadp+ Oxidoreductase (EC 1.1.1.42), encoded by cdv:CDVA01_0519.
- Oxalosuccinate + H+ -> CO2 + 2-Oxoglutarate in the cytosol. IDH (ambiguous) (EC 1.1.1.42, 4.1.1.-), encoded by cdv:CDVA01_0519.
- 2-Oxoglutarate + TPP + H+ -> 3-Carboxy-1-hydroxypropyl-ThPP + CO2 in the cytosol. 2-Oxoglutarate Dehydrogenase E1 Component, Putative / Oxoglutarate Decarboxylase, Putative / Alpha-Ketoglutaric Dehydrogenase, Putative (EC 1.2.4.2), encoded by cdi:DIP1002.
- 3-Carboxy-1-hydroxypropyl-ThPP + Enzyme N6-(lipoyl)lysine <-> S-Succinyldihydrolipoamide-E + TPP in the cytosol. 2-oxoglutarate dehydrogenase E1 component, putative / oxoglutarate decarboxylase, putative / alpha-ketoglutaric dehydrogenase, putative (EC 1.2.4.2), encoded by cdi:DIP1002.
- Succinyl-CoA + Dihydrolipoamide-E <-> S-Succinyldihydrolipoamide-E + CoA in the cytosol. 2-oxoacid dehydrogenase family protein (EC 2.3.1.61), encoded by cdip:ERS451417_01663.
- NAD + L-Malate <-> NADH + Oxaloacetate + H+ in the cytosol. Malate Dehydrogenase (Nad) (EC 1.1.1.299, 1.1.1.37), encoded by cds:CDC7B_1769.

Subsystem: Citrate cycle (TCA cycle)